A KEGG organism pathway
Organism: Escherichia coli KO11FL (Prokaryotes > Bacteria > Enterobacteria > Escherichia)
Projected from a reference pathway through KEGG orthologs, so not all of it need apply to this organism.

Genes:
mutS (KO11_09330): DNA mismatch repair protein MutS [K03555]
mutL (KO11_22475): DNA mismatch repair protein [K03572]
mutH (KO11_08650): DNA mismatch repair protein [K03573]
KO11_04400: UvrD/REP helicase [K03657; EC 5.6.2.4]
uvrD (KO11_04065): DNA-dependent helicase II [K03657; EC 5.6.2.4]
sbcB (KO11_12740): exonuclease I [K01141; EC 3.1.11.1]
xseA (KO11_10275): exodeoxyribonuclease VII large subunit [K03601; EC 3.1.11.6]
xseB (KO11_21490): exodeoxyribonuclease VII small subunit [K03602; EC 3.1.11.6]
exoX (KO11_13490): exodeoxyribonuclease X [K10857; EC 3.1.11.-]
recJ (KO11_08305): ssDNA exonuclease RecJ [K07462; EC 3.1.-.-]
ssb (KO11_02070): single-stranded DNA-binding protein [K03111]
dnaE (KO11_00890): DNA polymerase III subunit alpha [K02337; EC 2.7.7.7]
dnaN (KO11_03540): DNA polymerase III subunit beta [K02338; EC 2.7.7.7]
dnaX (KO11_21230): DNA polymerase III subunits gamma and tau [K02343; EC 2.7.7.7]
holA (KO11_20470): DNA polymerase III subunit delta [K02340; EC 2.7.7.7]
holB (KO11_17225): DNA polymerase III subunit delta' [K02341; EC 2.7.7.7]
dnaQ (KO11_01020): DNA polymerase III subunit epsilon [K02342; EC 2.7.7.7]
holE (KO11_13500): DNA polymerase III subunit theta [K02345; EC 2.7.7.7]
holC (KO11_22935): DNA polymerase III subunit chi [K02339; EC 2.7.7.7]
holD (KO11_23490): DNA polymerase III subunit psi [K02344; EC 2.7.7.7]
ligB (KO11_04465): NAD-dependent DNA ligase LigB [K01972; EC 6.5.1.2]
ligA (KO11_10755): NAD-dependent DNA ligase LigA [K01972; EC 6.5.1.2]
KO11_19485: DNA adenine methylase [K06223; EC 2.1.1.72]
dam (KO11_05865): DNA adenine methylase [K06223; EC 2.1.1.72]

The pathway described above: Mismatch repair - Escherichia coli KO11FL
KEGG pathway ekf03430
Class: Genetic Information Processing > Replication and repair
